Pathway: Vitamin B6 metabolism - Brucella melitensis M5-90
KEGG pathway bmg00750
Organism: Brucella melitensis M5-90 (Prokaryotes > Bacteria > Alphaproteobacteria > Brucella)
The steps and any description are KEGG's general ones. This genome's genes are matched to them by orthology.
Class: Metabolism > Metabolism of cofactors and vitamins

Pyridoxal phosphate biosynthesis, erythrose-4P => pyridoxal-P (module M00124, partly present):
1. D-Erythrose 4-phosphate <=> 4-Phospho-D-erythronate. Reaction R01825. No gene is listed for this step.
2. 4-Phospho-D-erythronate <=> 2-Oxo-3-hydroxy-4-phosphobutanoate. Reaction R04210. No gene is listed for this step.
3. 2-Oxo-3-hydroxy-4-phosphobutanoate <=> O-Phospho-4-hydroxy-L-threonine. O-Phospho-4-hydroxy-L-threonine + 2-Oxoglutarate <=> 2-Oxo-3-hydroxy-4-phosphobutanoate + L-Glutamate (R05085, EC 2.6.1.52). Catalysed by phosphoserine aminotransferase: BM590_A1679.
4. O-Phospho-4-hydroxy-L-threonine => 2-Amino-3-oxo-4-phosphonooxybutyrate. O-Phospho-4-hydroxy-L-threonine + NAD+ <=> 2-Amino-3-oxo-4-phosphonooxybutyrate + NADH + H+ (R05681, EC 1.1.1.262). Catalysed by 4-hydroxythreonine-4-phosphate dehydrogenase: BM590_A0697.
5. 2-Amino-3-oxo-4-phosphonooxybutyrate => 3-Amino-2-oxopropyl phosphate. 2-Amino-3-oxo-4-phosphonooxybutyrate <=> 3-Amino-2-oxopropyl phosphate + CO2 (R07406, EC 1.1.1.262). Catalysed by 4-hydroxythreonine-4-phosphate dehydrogenase: BM590_A0697.
6. 3-Amino-2-oxopropyl phosphate => Pyridoxine phosphate. 3-Amino-2-oxopropyl phosphate + 1-Deoxy-D-xylulose 5-phosphate <=> Pyridoxine phosphate + Orthophosphate + 2 H2O (R05838, EC 2.6.99.2). Catalysed by pyridoxine 5-phosphate synthase: BM590_A1385.
7. Pyridoxine phosphate => Pyridoxal phosphate. Pyridoxine phosphate + Oxygen <=> Hydrogen peroxide + Pyridoxal phosphate (R00278, EC 1.4.3.5). Catalysed by pyridoxamine 5'-phosphate oxidase: BM590_A0436.

Further reactions:
* O-Phospho-4-hydroxy-L-threonine => 4-Hydroxy-L-threonine. O-Phospho-4-hydroxy-L-threonine + H2O <=> 4-Hydroxy-L-threonine + Orthophosphate (R05086, EC 4.2.3.1). Catalysed by threonine synthase: BM590_A0502.
* Pyridoxal => Pyridoxal phosphate. ATP + Pyridoxal <=> ADP + Pyridoxal phosphate (R00174, EC 2.7.1.35). Catalysed by pyridoxine kinase: BM590_A1820.
* Pyridoxine <=> Pyridoxal. Pyridoxine + Oxygen <=> Pyridoxal + Hydrogen peroxide (R01711, EC 1.4.3.5). Catalysed by pyridoxamine 5'-phosphate oxidase: BM590_A0436.
* Pyridoxine => Pyridoxine phosphate. ATP + Pyridoxine <=> ADP + Pyridoxine phosphate (R01909, EC 2.7.1.35). Catalysed by pyridoxine kinase: BM590_A1820.
* Pyridoxamine phosphate => Pyridoxal phosphate. Pyridoxamine phosphate + H2O + Oxygen <=> Pyridoxal phosphate + Ammonia + Hydrogen peroxide (R00277, EC 1.4.3.5). Catalysed by pyridoxamine 5'-phosphate oxidase: BM590_A0436.
* Pyridoxamine <=> Pyridoxal. Pyridoxamine + H2O + Oxygen <=> Pyridoxal + Ammonia + Hydrogen peroxide (R01710, EC 1.4.3.5). Catalysed by pyridoxamine 5'-phosphate oxidase: BM590_A0436.
* Pyridoxamine => Pyridoxamine phosphate. ATP + Pyridoxamine <=> ADP + Pyridoxamine phosphate (R02493, EC 2.7.1.35). Catalysed by pyridoxine kinase: BM590_A1820.
